Starch and sucrose metabolism in an organism or community that the file does not name
Subsystem of P1_B6 (Mvgnu/glyclact), a genome-scale metabolic model of an organism or community that the file does not name. It holds 10 reactions and 7 genes.
The model file names no subsystems; reactions are grouped by the subsystem or pathway that their identifiers have in BiGG, VMH, KEGG or MetaCyc, so a group may be only a fragment of its pathway.

reaction | equation | compartment | EC | gene rule | PMID
6PHBG_2 | Cellobiose 6 phosphate C12H21O14P + H2O -> D-Glucose 6-phosphate + D-Glucose + 2 H+ | cytosol | - | ODOCAPHA_03533 | -
Beta-fructofuranosidase | H2O + Alpha,alpha'-Trehalose 6-phosphate <-> D-Fructose + D-Glucose 6-phosphate | cytosol | - | ODOCAPHA_01778 | -
Maltose 6  phosphate glucosidase | H2O + Maltose 6'-phosphate <-> D-Glucose 6-phosphate + D-Glucose | cytosol | 3.2.1.122 | ODOCAPHA_03758 | -
RXN-12960 | ATP + Maltose <-> ADP + H+ + Alpha-maltose 1-phosphate | cytosol | - | ODOCAPHA_02851 | -
Maltosyltransferase  4 units specific | 2 Alpha-maltose 1-phosphate -> Glycogen 4 units linear glucan + 2 Phosphate | cytosol | - | - | -
Glycogen phosphorylase  4 units | Glycogen 4 units linear glucan + 4 Phosphate -> 4 D-Glucose 1-phosphate | cytosol | - | - | -
Alpha glucosidase | H2O + Maltose -> 2 D-Glucose | cytosol | 3.2.1.20 | ODOCAPHA_03043 | -
Maltose phosphorylase | Maltose + Phosphate -> Beta D Glucose 1 phosphate + D-Glucose | cytosol | 2.4.1.8 | ODOCAPHA_02844 | -
PGMT_2 | Beta D Glucose 1 phosphate -> D-Glucose 6-phosphate | cytosol | - | - | -
MNXR86162 | Maltose + Phosphate -> H2O + Maltose 6'-phosphate | cytosol | - | ODOCAPHA_03185 | -

Genes: ODOCAPHA_03533, ODOCAPHA_01778, ODOCAPHA_02851, ODOCAPHA_03758, ODOCAPHA_03043, ODOCAPHA_02844, ODOCAPHA_03185